KBase model GCF_000196675.1: Histidine metabolism
Organism: Pseudonocardia benzenivorans CB1190
11 reactions and 20 genes.
The model file names no subsystems; reactions are grouped by the subsystem or pathway that their identifiers have in BiGG, VMH, KEGG or MetaCyc, so a group may be only a fragment of its pathway.

1. 5-Amino-2-oxopentanoate:2-oxoglutarate aminotransferase (rxn02320_c0), EC 2.6.1.9
   2-Oxoglutarate + L-histidinol-phosphate <-> L-Glutamate + imidazole acetol-phosphate  (cytosol)
   Genes: PSED_RS01160 and PSED_RS14255

2. 1-(5-phospho-D-ribosyl)-ATP:diphosphate phospho-alpha-D-ribosyl-transferase (rxn00789_c0), EC 2.4.2.17
   ATP + PRPP -> PPi + H+ + Phosphoribosyl-ATP  (cytosol)
   Genes: PSED_RS16590

3. Phosphoribosyl-ATP pyrophosphohydrolase (rxn02834_c0), EC 3.6.1.31
   H2O + Phosphoribosyl-ATP -> PPi + 2 H+ + Phosphoribosyl-AMP  (cytosol)
   Genes: PSED_RS14290 and PSED_RS16595

4. 1-(5-phospho-D-ribosyl)-AMP 1,6-hydrolase (rxn02835_c0), EC 3.5.4.19
   H2O + Phosphoribosyl-AMP <-> phosphoribosylformiminoaicar-phosphate  (cytosol)
   Genes: PSED_RS14290 and PSED_RS16595

5. N-(5'-Phospho-D-ribosylformimino)-5-amino-1- (5''-phospho-D-ribosyl)-4-imidazolecarboxamide ketol-isomerase (rxn03175_c0), EC 5.3.1.16
   H+ + phosphoribosylformiminoaicar-phosphate <-> phosphoribulosylformimino-AICAR-phosphate  (cytosol)
   Genes: PSED_RS14280

6. Imidazole-glycerol-3-phosphate synthase (rxn03135_c0), EC 2.4.2.-, 4.1.3.-, 4.3.2.10
   L-Glutamine + phosphoribulosylformimino-AICAR-phosphate -> L-Glutamate + 2 H+ + D-erythro-imidazol-glycerol-phosphate + AICAR  (cytosol)
   Genes: PSED_RS14285 and PSED_RS14265

7. D-erythro-1-(Imidazol-4-yl)glycerol 3-phosphate hydro-lyase (rxn02473_c0), EC 4.2.1.19
   D-erythro-imidazol-glycerol-phosphate -> H2O + imidazole acetol-phosphate  (cytosol)
   Genes: PSED_RS14260

8. L-Histidinol-phosphate phosphohydrolase (rxn02160_c0), EC 3.1.3.15
   H2O + L-histidinol-phosphate -> Phosphate + L-Histidinol  (cytosol)
   Genes: PSED_RS26140

9. L-Histidinol:NAD+ oxidoreductase (rxn02159_c0), EC 1.1.1.23
   NAD + L-Histidinol <-> NADH + H+ + L-Histidinal  (cytosol)
   Genes: PSED_RS14250 and PSED_RS06090

10. L-Histidinal:NAD+ oxidoreductase (rxn00863_c0), EC 1.1.1.23
   H2O + NAD + L-Histidinal -> NADH + 2 H+ + L-Histidine  (cytosol)
   Genes: PSED_RS14250 and PSED_RS06090

11. Imidazole acetaldehyde:NAD+ oxidoreductase (rxn02853_c0), EC 1.2.1.3
   H2O + NAD + Imidazole acetaldehyde -> NADH + 2 H+ + 4-Imidazoleacetate  (cytosol)
   Genes: PSED_RS10860 and PSED_RS09020 and PSED_RS09530 and PSED_RS08570 and PSED_RS06950 and PSED_RS28935 and PSED_RS10865 and PSED_RS14890